AGORA2 Actinomyces massiliensis 4401292, a genome-scale metabolic model of Actinomyces massiliensis 4401292: subsystems with one or two reactions

Polycyclic aromatic hydrocarbon degradation
1. Salicylate hydroxylase (EC 1.14.13.1) (1H2NPTH)
   1-Hydroxy-2-naphthoate + 2 proton + Nicotinamide adenine dinucleotide - reduced + O2 => 1,2-Naphthalenediol + Carbon dioxide + Water + Nicotinamide adenine dinucleotide  (cytosol)
   Genes: W5W_RS0101300
2. salicylate,NADH:oxygen oxidoreductase (1-hydroxylating, decarboxylating) (SALCACD), EC 1.14.13.1
   proton + Nicotinamide adenine dinucleotide - reduced + O2 + Salicylic acid, o-Hydroxybenzoic acid => Catechol + Carbon dioxide + Water + Nicotinamide adenine dinucleotide  (cytosol)
   Genes: W5W_RS0101300

Aminobenzoate degradation
1. 4-Nitrophenyl phosphate phosphohydrolase (4NTPPH2), EC 3.1.3.1, 3.1.3.2, 3.1.3.41
   4-nitrophenyl phosphate(2-) + Water => proton + hydrogenphosphate + 4-Hydroxynitrobenzene, p-Nitrophenol  (cytosol)
   Genes: W5W_RS0103670

Fatty acid oxidation
1. Acetyl Coenzyme A Acp Transacylase (ACOATA), EC 2.3.1.38
   acyl carrier protein + Acetyl-CoA <=> Acetyl-ACP + Coenzyme A  (cytosol)
   Genes: unknown gene and W5W_RS0108835
2. Malonyl Coenzyme A-Acp Transacylase (MCOATA), EC 2.3.1.85
   acyl carrier protein + Malonyl-CoA <=> Coenzyme A + Malonyl-[acyl-carrier protein]  (cytosol)
   Genes: W5W_RS15525

Glutathione metabolism
1. Alanyl Aminopeptidase (Cys-Gly) (AMPTASECG), EC 3.4.11.1, 3.4.11.2, 3.4.11.23, 3.4.13.-, 3.4.13.18
   L-cysteinylglycine + Water => L-cysteine + Glycine  (cytosol)
   Genes: (W5W_RS0106030 or W5W_RS0109065) or W5W_RS0109155 or W5W_RS0107095
2. Gamma-glutamyltransferase (GGTA), EC 2.3.2.2
   L-cysteinylglycine + L-glutamate => Reduced glutathione + Water  (cytosol)

Biotin metabolism
1. biotin-carboxyl-carrier-protein:carbon-dioxide ligase (ADP-forming) (BTNCLi)
   Holocarboxylase (biotin covalent bound to Lys residue of apoC) + ATP + Bicarbonate => ADP + Carboxybiotin-carboxyl-carrier protein + proton + hydrogenphosphate  (cytosol)
   Genes: W5W_RS0109630 and unknown genes and W5W_RS0109630

Porphyrin and chlorophyll metabolism
1. chlorophyllide-a:NADP+ oxidoreductase (CHLPHYLLIDEOR)
   Divinyl chlorophyllide a + proton + Nicotinamide adenine dinucleotide phosphate - reduced => Chlorophyllide + Nicotinamide adenine dinucleotide phosphate  (cytosol)
   Genes: W5W_RS0103305
2. chlorophyllide-a:NADP+ oxidoreductase (CHLPHYLLIDEOR2)
   Divinylprotochlorophyllide + proton + Nicotinamide adenine dinucleotide phosphate - reduced => Nicotinamide adenine dinucleotide phosphate + Protochlorophyllide  (cytosol)
   Genes: W5W_RS0103305

Benzoate degradation
1. 4-carboxymuconolactone decarboxylase (CMLDC), EC 4.1.1.44
   2-Carboxy-2,5-dihydro-5-oxofuran-2-acetate + proton => 5-Oxo-4,5-dihydrofuran-2-acetate + Carbon dioxide  (cytosol)
   Genes: W5W_RS14450 or W5W_RS0104480
2. 3-oxoadipate enol-lactone hydrolase (OXOAEL), EC 3.1.1.24
   5-Oxo-4,5-dihydrofuran-2-acetate + Water => 3-Oxoadipate + proton  (cytosol)
   Genes: W5W_RS0110045

Others
1. NG,NG-Dimethyl-L-arginine dimethylamidohydrolase (DMLARGAH), EC 3.5.3.18
   NG,NG-Dimethyl-L-arginine + Water <=> L-citrulline + Dimethylamine  (cytosol)
   Genes: W5W_RS0102735
2. Peptide-methionine thioredoxin-disulfide S-oxidoreductase (TRDOXOX)
   Water + Peptide-L-methionine + Oxidized thioredoxin <=> Peptide-L-methionine (R)-S-oxide + Reduced thioredoxin  (cytosol)
   Genes: W5W_RS0104635

Nucleotide sugar metabolism
1. Glucose-1-Phosphate Thymidylyltransferase (G1PTT), EC 2.7.7.24
   dTTP + D-Glucose 1-phosphate + proton => dTDP-glucose(2-) + Diphosphate  (cytosol)
   Genes: W5W_RS0113080
2. DTDPglucose 4, 6-Dehydratase (TDPGDH), EC 4.2.1.46
   dTDP-glucose(2-) => dTDP-4-dehydro-6-deoxy-alpha-D-glucose(2-) + Water  (cytosol)
   Genes: W5W_RS0113035

Heparan sulfate degradation
1. B-galactosidase (Lactulose) (GALASE_LACTL)
   Water + Lactulose => D-Fructose + D-Galactose  (cytosol)
   Genes: 1167628.4.1102_12.peg or 1167628.4.586_12.peg

Lipopolysaccharide biosynthesis
1. Glucosyltransferase IV, reversible (GLCTR4r), EC 2.4.1.-
   hydrogenphosphate + Sucrose <=> D-Fructose + D-Glucose 1-phosphate  (cytosol)
   Genes: W5W_RS0101945
2. dTDP-4-dehydrorhamnose reductase, reversible (TDPDRRr), EC 1.1.1.133
   dTDP-4-dehydro-6-deoxy-L-mannose(2-) + proton + Nicotinamide adenine dinucleotide phosphate - reduced <=> dTDP-L-rhamnose + Nicotinamide adenine dinucleotide phosphate  (cytosol)
   Genes: W5W_RS0113055

tRNA Charging
1. glutamyl-tRNA reductase (GLUTRR), EC 1.2.1.70
   L-Glutamyl-tRNA(Glu) + proton + Nicotinamide adenine dinucleotide phosphate - reduced => L-Glutamate 1-semialdehyde + Nicotinamide adenine dinucleotide phosphate + tRNA (Glu)  (cytosol)
   Genes: W5W_RS0101090
2. Glutamyl-tRNA synthetase (GLUTRS), EC 6.1.1.17
   ATP + L-glutamate + tRNA (Glu) => AMP + L-Glutamyl-tRNA(Glu) + Diphosphate  (cytosol)
   Genes: W5W_RS0111335

Tetrahydrobiopterin metabolism
1. GTP Cyclohydrolase I (GTPCI), EC 3.5.4.16
   GTP + Water => 7,8-dihydroneopterin 3-triphosphate(4-) + Formate + proton  (cytosol)
   Genes: W5W_RS0104985

Miscellaneous
1. Carboxylic Acid Dissociation (H2CO3D), EC 4.2.1.1
   Carbon dioxide + Water <=> proton + Bicarbonate  (cytosol)

Nitrogen metabolism
1. Nitrous-oxide:(acceptor) oxidoreductase (NO-forming) (N2OO), EC 1.7.2.5
   Menaquinol 8 [cytosol] + 2 Nitric oxide [extracellular space] <=> Water [extracellular space] + Menaquinone 8 [cytosol] + Nitrous oxide [extracellular space]
   Genes: W5W_RS0107820

Oxidative phosphorylation
1. Inorganic Diphosphatase (PPA), EC 3.6.1.1
   Water + Diphosphate => proton + 2 hydrogenphosphate  (cytosol)
   Genes: W5W_RS0104945

Plant polysaccharide degradation
1. raffinose hydrolyzing enzyme (RAFH), EC 3.2.1.26
   Water + Raffinose => D-Fructose + Melibiose  (cytosol)
   Genes: W5W_RS0108535 or W5W_RS0108540
2. sucrose hydrolyzing enzyme (SUCR), EC 3.2.1.26
   Water + Sucrose => D-Fructose + D-glucose  (cytosol)
   Genes: W5W_RS0113745

ROS detoxification
1. Superoxide Dismutase (SPODM), EC 1.15.1.1
   2 proton + 2 superoxide => Hydrogen peroxide + O2  (cytosol)
   Genes: W5W_RS0110605
2. hydrogen peroxide reductase (thioredoxin) (THIORDXi), EC 1.11.1.7
   Hydrogen peroxide + Reduced thioredoxin => 2 Water + Oxidized thioredoxin  (cytosol)
   Genes: W5W_RS0101170 or W5W_RS0104300 or W5W_RS0102510